AGORA2 Lactobacillus paracasei Lc 10: Squalene and cholesterol synthesis
Organism: Lactobacillus paracasei Lc 10
6 reactions and 10 genes.
Reactions are grouped by the subsystem they have in other AGORA2 strains.

1. Hydroxymethylglutaryl CoA reductase (ir), EC 1.1.1.88
   2 H+ + Hydroxymethylglutaryl-CoA + 2 NADH -> CoA + (R)-mevalonate + 2 NAD+  (cytoplasm)
   Genes: LCALC10_RS05095

2. Mevalonate Kinase (ATP) Cytosol
   ATP + (R)-mevalonate -> (R)-5-phosphonatomevalonate(3-) + ADP + H+  (cytoplasm)
   Genes: LCALC10_RS06460 or WP_003605179.1

3. Phosphomevalonate Kinase, Cytosol
   (R)-5-phosphonatomevalonate(3-) + ATP -> (R)-5-Diphosphomevalonate + ADP  (cytoplasm)
   Genes: LCALC10_RS08435 or WP_003569800.1

4. Diphosphomevalonate Decarboxylase, Cytosol
   (R)-5-Diphosphomevalonate + ATP -> ADP + CO2 + Isopentenyl diphosphate + phosphate  (cytoplasm)
   Genes: WP_003605181.1 or LCALC10_RS06455

5. Isopentenyl-Diphosphate D-Isomerase, EC 5.3.3.2
   Isopentenyl diphosphate <-> Dimethylallyl diphosphate  (cytoplasm)
   Genes: LCALC10_RS06450

6. Hydroxymethylglutaryl CoA synthase, EC 2.3.3.10
   CoA + H+ + Hydroxymethylglutaryl-CoA <-> Acetoacetyl-CoA + Acetyl-CoA + H2O  (cytoplasm)
   Genes: LCALC10_RS05100 or WP_003575996.1

Genes: WP_003605181.1, LCALC10_RS06455, LCALC10_RS05095, LCALC10_RS05100, WP_003575996.1, LCALC10_RS06450, LCALC10_RS06460, WP_003605179.1, LCALC10_RS08435, WP_003569800.1